Intracellular demand in Achromobacter xylosoxidans
Subsystem of Achromobacter xylosoxidans GCA_022870085.1 (cristalzucsd/Achromobacter_xylosoxidans), a genome-scale metabolic model of Achromobacter xylosoxidans. It holds 6 reactions.
The model file names no subsystems; reactions are grouped by the subsystem or pathway that their identifiers have in BiGG, VMH, KEGG or MetaCyc, so a group may be only a fragment of its pathway.

Boundary reactions, cytoplasm, leaves the system: S-Adenosyl-4-methylthio-2-oxobutanoate; 5'-deoxyribose; Oxamate; Aminoacetaldehyde; P-Cresol; (2R,4S)-2-methyl-2,3,3,4-tetrahydroxytetrahydrofuran.